Path2Models BMID000000140824: Pyrimidine metabolism
Organism: Bacillus thuringiensis (strain Al Hakam)
73 reactions and 62 genes.
The model assigns no subsystems; reactions are grouped by the KEGG pathway of their KEGG reaction, so a group may be only a fragment of its pathway. Arrows are two-way because the pipeline did not curate directions.

- UDP + ADP ⇌ ATP + UMP(2-) in the intracellular. ATP:UMP phosphotransferase (EC 2.7.4.14, 2.7.4.22, 2.7.4.25, 2.7.4.4), encoded by BALH_1580 or BALH_3456 or BALH_1352.
- uracil + 5-phosphoribosyl diphosphate ⇌ diphosphate(3-) + UMP(2-) in the intracellular. UMP:diphosphate phospho-alpha-D-ribosyltransferase (EC 2.4.2.9), encoded by BALH_3522 or BALH_4815.
- orotate + 5-phosphoribosyl diphosphate ⇌ diphosphate(3-) + orotidine 5'-phosphate(3-) in the intracellular. Orotidine-5'-phosphate:diphosphate phospho-alpha-D-ribosyl-transferase (EC 2.4.2.10), encoded by BALH_3512.
- H(+) + orotidine 5'-phosphate(3-) ⇌ CO(2) + UMP(2-) in the intracellular. orotidine-5'-phosphate carboxy-lyase (UMP-forming) (EC 4.1.1.23), encoded by BALH_3513.
- H(+) + ADP + UMP(2-) ⇌ uridine + ATP in the intracellular. ATP:uridine 5'-phosphotransferase (EC 2.7.1.48), encoded by BALH_2693 or BALH_2740 or BALH_2853 or BALH_3965.
- 2 H(+) + UDP + UMP(2-) ⇌ UTP (3-) + uridine in the intracellular. UTP:uridine 5'-phosphotransferase (EC 2.7.1.48), encoded by BALH_2693 or BALH_2740 or BALH_2853 or BALH_3965.
- H(+) + uridine + GTP ⇌ H(+) + GDP(2-) + UMP(2-) in the intracellular. GTP:uridine 5'-phosphotransferase (EC 2.7.1.48), encoded by BALH_2693 or BALH_2740 or BALH_2853 or BALH_3965.
- H(+) + cytidine + GTP ⇌ H(+) + GDP(2-) + CMP in the intracellular. GTP:cytidine 5'-phosphotransferase (EC 2.7.1.-, 2.7.1.48), encoded by BALH_2693 or BALH_2740 or BALH_2853 or BALH_3965.
- 2 H(+) + UMP(2-) + IDP ⇌ uridine + ITP(3-) in the intracellular. ITP:uridine 5'-phosphotransferase (EC 2.7.1.48), encoded by BALH_2693 or BALH_2740 or BALH_2853 or BALH_3965.
- 2 H(+) + CMP + IDP ⇌ cytidine + ITP(3-) in the intracellular. ITP:cytidine 5'-phosphotransferase (EC 2.7.1.48), encoded by BALH_2693 or BALH_2740 or BALH_2853 or BALH_3965.
- H(+) + CMP + ADP ⇌ ATP + cytidine in the intracellular. ATP:cytidine 5'-phosphotransferase (EC 2.7.1.-, 2.7.1.48, 2.7.1.76), encoded by BALH_2693 or BALH_2740 or BALH_2853 or BALH_3965.
- 2 H(+) + UDP + CMP ⇌ UTP (3-) + cytidine in the intracellular. UTP:cytidine 5'-phosphotransferase (EC 2.7.1.48), encoded by BALH_2693 or BALH_2740 or BALH_2853 or BALH_3965.
- H(+) + CMP + dADP ⇌ dATP + cytidine in the intracellular. dATP:cytidine 5'-phosphotransferase (EC 2.7.1.48), encoded by BALH_2693 or BALH_2740 or BALH_2853 or BALH_3965.
- 2 H(+) + CMP + dGDP ⇌ cytidine + dGTP(3-) in the intracellular. dGTP:cytidine 5'-phosphotransferase (EC 2.7.1.48), encoded by BALH_2693 or BALH_2740 or BALH_2853 or BALH_3965.
- 2 H(+) + dTDP + CMP ⇌ cytidine + dTTP(3-) in the intracellular. dTTP:cytidine 5'-phosphotransferase (EC 2.7.1.48), encoded by BALH_2693 or BALH_2740 or BALH_2853 or BALH_3965.
- 2 H(+) + CMP + dCDP ⇌ cytidine + dCTP(3-) in the intracellular. dCTP:cytidine 5'-phosphotransferase (EC 2.7.1.48), encoded by BALH_2693 or BALH_2740 or BALH_2853 or BALH_3965.
- 2 H(+) + CMP + dUDP ⇌ cytidine + dUTP(3-) in the intracellular. dUTP:cytidine 5'-phosphotransferase (EC 2.7.1.48), encoded by BALH_2693 or BALH_2740 or BALH_2853 or BALH_3965.
- H2O + CMP ⇌ cytidine + phosphate in the intracellular. Cytidine-5'-monophosphate phosphohydrolase (EC 3.1.3.1, 3.1.3.2, 3.1.3.5), encoded by BALH_2824 or BALH_3717 or BALH_4508.
- H(+) + H2O + cytidine ⇌ NH4(+) + uridine in the intracellular. Cytidine aminohydrolase (EC 3.5.4.5), encoded by BALH_1677 or BALH_3891.
- 2 H(+) + CTP(3-) + ADP + phosphate ⇌ UTP (3-) + NH4(+) + ATP in the intracellular. UTP:ammonia ligase (ADP-forming) (EC 6.3.4.2), encoded by BALH_4836.
- H(+) + H2O + cytosine ⇌ NH4(+) + uracil in the intracellular. Cytosine aminohydrolase (EC 3.5.4.1), encoded by BALH_4083.
- H(+) + H2O + dCMP(2-) ⇌ NH4(+) + dUMP in the intracellular. dCMP aminohydrolase (EC 3.5.4.12, 3.5.4.14), encoded by BALH_3914.
- dUDP + ADP ⇌ dUMP + ATP in the intracellular. ATP:dUMP phosphotransferase (EC 2.7.4.14, 2.7.4.22, 2.7.4.25, 2.7.4.4, 2.7.4.9, 2.7.4.-), encoded by BALH_0026.
- H(+) + dUMP + ADP ⇌ ATP + 2'-deoxyuridine in the intracellular. ATP:deoxyuridine 5'-phosphotransferase (EC 2.7.1.21, 2.7.1.76), encoded by BALH_4829.
- H(+) + H2O + 2'-deoxycytidine ⇌ NH4(+) + 2'-deoxyuridine in the intracellular. Deoxycytidine aminohydrolase (EC 3.5.4.14, 3.5.4.5), encoded by BALH_1677 or BALH_3891.
- 2'-deoxyuridine + phosphate ⇌ uracil + 2-deoxy-alpha-D-ribose 1-phosphate(2-) in the intracellular. deoxyuridine:orthophosphate 2-deoxy-D-ribosyltransferase (EC 2.4.2.1, 2.4.2.2, 2.4.2.23, 2.4.2.4), encoded by BALH_1318 or BALH_3704.
- H(+) + H2O + 5-methylcytosine ⇌ NH4(+) + thymine in the intracellular. 5-Methylcytosine aminohydrolase (EC 3.5.4.1), encoded by BALH_4083.
- (6R)-5,10-methylenetetrahydrofolate + dUMP ⇌ dTMP + dihydrofolate(2-) in the intracellular. 5,10-Methylenetetrahydrofolate:dUMP C-methyltransferase (EC 2.1.1.45), encoded by BALH_2000.
- dTDP + ADP ⇌ dTMP + ATP in the intracellular. ATP:dTMP phosphotransferase (EC 2.7.4.12, 2.7.4.9), encoded by BALH_0026.
- H2O + dTMP ⇌ thymidine + phosphate in the intracellular. Thymidylate 5'-phosphohydrolase (EC 3.1.3.35, 3.1.3.5), encoded by BALH_2824 or BALH_3717 or BALH_4508.
- H(+) + dTMP + ADP ⇌ ATP + thymidine in the intracellular. ATP:thymidine 5'-phosphotransferase (EC 2.7.1.21), encoded by BALH_4829.
- H2O + dUTP(3-) ⇌ H(+) + diphosphate(3-) + dUMP in the intracellular. dUTP nucleotidohydrolase (EC 3.6.1.19, 3.6.1.23), encoded by BALH_4072.
- diphosphate(3-) + A 3'-phosphopolynucleotide ⇌ UTP (3-) + A 3'-phosphopolynucleotide in the intracellular. UTP:RNA uridylyltransferase (EC 2.7.7.48, 2.7.7.52, 2.7.7.6), encoded by BALH_0100 or BALH_0101 or BALH_0134 or BALH_3501 or BALH_4837.
- UDP + A 3'-phosphopolynucleotide ⇌ A 3'-phosphopolynucleotide + phosphate in the intracellular. polyribonucleotide:phosphate uridylyltransferase (EC 2.7.7.8), encoded by BALH_3435.
- A 3'-phosphopolynucleotide + CTP(3-) ⇌ diphosphate(3-) + A 3'-phosphopolynucleotide in the intracellular. CTP:RNA cytidylyltransferase (DNA-directed) (EC 2.7.7.48, 2.7.7.6), encoded by BALH_0100 or BALH_0101 or BALH_0134 or BALH_3501 or BALH_4837.
- CDP + A 3'-phosphopolynucleotide ⇌ A 3'-phosphopolynucleotide + phosphate in the intracellular. polyribonucleotide:phosphate cytidylyltransferase (EC 2.7.7.8), encoded by BALH_3435.
- diphosphate(3-) + DNA ⇌ dCTP(3-) + DNA in the intracellular. Deoxycytidine triphosphate:DNA deoxynucleotidyltransferase (DNA-directed) (EC 2.7.7.7), encoded by BALH_0002 or BALH_0019 or BALH_0027 or BALH_2417 or BALH_3250 or BALH_3446 or BALH_3448 or BALH_3912 or BALH_4171 or BALH_4187.
- 2 H(+) + dCDP + UMP(2-) ⇌ uridine + dCTP(3-) in the intracellular. dCTP:uridine 5'-phosphotransferase (EC 2.7.1.48), encoded by BALH_2693 or BALH_2740 or BALH_2853 or BALH_3965.
- thioredoxin + CTP(3-) ⇌ thioredoxin disulfide + H2O + dCTP(3-) in the intracellular. 2'-Deoxyuridine 5'-triphosphate:oxydized-thioredoxin 2'-oxidoreductase (EC 1.17.4.2), encoded by BALH_3244.
- H(+) + ATP + dCDP ⇌ dCTP(3-) + ADP in the intracellular. ATP:dCDP phosphotransferase (EC 2.7.4.6), encoded by BALH_1369.
- thioredoxin + UDP ⇌ thioredoxin disulfide + H2O + dUDP in the intracellular. 2'-Deoxyuridine 5'-diphosphate:oxidized-thioredoxin 2'-oxidoreductase (EC 1.17.4.1), encoded by BALH_1212 or BALH_1214.
- 2 H(+) + dUDP + UMP(2-) ⇌ uridine + dUTP(3-) in the intracellular. dUTP:uridine 5'-phosphotransferase (EC 2.7.1.48), encoded by BALH_2693 or BALH_2740 or BALH_2853 or BALH_3965.
- thioredoxin disulfide + H2O + dUTP(3-) ⇌ UTP (3-) + thioredoxin in the intracellular. 2'-Deoxyuridine 5'-triphosphate:oxydized-thioredoxin 2'-oxidoreductase (EC 1.17.4.2), encoded by BALH_3244.
- H(+) + thioredoxin disulfide + NADPH ⇌ thioredoxin + NADP(+) in the intracellular. NADPH:oxidized-thioredoxin oxidoreductase (EC 1.6.4.5, 1.8.1.9), encoded by BALH_0343 or BALH_1350 or BALH_2487 or BALH_4465 or BALH_4650.
- thioredoxin + CDP ⇌ thioredoxin disulfide + H2O + dCDP in the intracellular. 2'-Deoxycytidine diphosphate:oxidized-thioredoxin 2'-oxidoreductase (EC 1.17.4.1), encoded by BALH_1212 or BALH_1214.
- dCDP + ADP ⇌ dCMP(2-) + ATP in the intracellular. ATP:dCMP phosphotransferase (EC 2.7.4.14, 2.7.4.25, 2.7.4.-), encoded by BALH_1352.
- H(+) + dCMP(2-) + ADP ⇌ ATP + 2'-deoxycytidine in the intracellular. ATP:deoxycitidine 5'-phosphotransferase (EC 2.7.1.145, 2.7.1.21, 2.7.1.74, 2.7.1.76), encoded by BALH_0015.
- H2O + dCMP(2-) ⇌ 2'-deoxycytidine + phosphate in the intracellular. 2'-Deoxycytidine 5'-monophosphate phosphohydrolase (EC 3.1.3.-, 3.1.3.5), encoded by BALH_2824 or BALH_3717 or BALH_4508.
- H2O + dCDP ⇌ H(+) + dCMP(2-) + phosphate in the intracellular. dCDP nucleotidohydrolase (EC 3.6.1.12, 3.6.1.15, 3.6.1.19, 3.6.1.6, 3.6.1.9), encoded by BALH_1352.
- H(+) + UDP + ATP ⇌ UTP (3-) + ADP in the intracellular. ATP:UDP phosphotransferase (EC 2.7.4.6), encoded by BALH_1369.
- 2 H(+) + CTP(3-) + ADP + L-glutamate + phosphate ⇌ UTP (3-) + H2O + ATP + L-glutamine zwitterion in the intracellular. UTP:L-glutamine amido-ligase (ADP-forming) (EC 6.3.4.2), encoded by BALH_4836.
- H2O + 2 ATP + L-glutamine zwitterion + bicarbonate ⇌ 2 H(+) + carbamoyl phosphate(2-) + 2 ADP + L-glutamate + phosphate in the intracellular. hydrogen-carbonate:L-glutamine amido-ligase (ADP-forming, carbamate-phosphorylating) (EC 6.3.5.5), encoded by BALH_3516 or BALH_3517.
- H(+) + N-carbamoyl-L-aspartate(2-) + phosphate ⇌ carbamoyl phosphate(2-) + L-aspartate(1-) in the intracellular. carbamoyl-phosphate:L-aspartate carbamoyltransferase (EC 2.1.3.2), encoded by BALH_3519.
- H(+) + diphosphate(3-) + UMP(2-) ⇌ UTP (3-) + H2O in the intracellular. Uridine triphosphate pyrophosphohydrolase (EC 3.1.3.31, 3.1.4.1, 3.6.1.19, 3.6.1.23, 3.6.1.8, 3.6.1.9), encoded by BALH_4072.
- H(+) + ATP + dUDP ⇌ dUTP(3-) + ADP in the intracellular. ATP:dUDP phosphotransferase (EC 2.7.4.6), encoded by BALH_1369.
- H(+) + dADP + UMP(2-) ⇌ dATP + uridine in the intracellular. dATP:uridine 5'-phosphotransferase (EC 2.7.1.48), encoded by BALH_2693 or BALH_2740 or BALH_2853 or BALH_3965.
- 2 H(+) + dGDP + UMP(2-) ⇌ uridine + dGTP(3-) in the intracellular. dGTP:uridine 5'-phosphotransferase (EC 2.7.1.48), encoded by BALH_2693 or BALH_2740 or BALH_2853 or BALH_3965.
- 2 H(+) + dTDP + UMP(2-) ⇌ uridine + dTTP(3-) in the intracellular. dTTP:uridine 5'-phosphotransferase (EC 2.7.1.48), encoded by BALH_2693 or BALH_2740 or BALH_2853 or BALH_3965.
- diphosphate(3-) + DNA ⇌ dTTP(3-) + DNA in the intracellular. deoxythymidine triphosphate:DNA deoxynucleotidyltransferase (DNA-directed) (EC 2.7.7.7), encoded by BALH_0002 or BALH_0019 or BALH_0027 or BALH_2417 or BALH_3250 or BALH_3446 or BALH_3448 or BALH_3912 or BALH_4171 or BALH_4187.
- H(+) + dTDP + ATP ⇌ dTTP(3-) + ADP in the intracellular. ATP:dTDP phosphotransferase (EC 2.7.4.6), encoded by BALH_1369.
- H2O + UMP(2-) ⇌ uridine + phosphate in the intracellular. Uridine 5'-monophosphate phosphohydrolase (EC 3.1.3.1, 3.1.3.2, 3.1.3.25, 3.1.3.31, 3.1.3.5, 3.1.4.16), encoded by BALH_2824 or BALH_3717 or BALH_4508.
- H2O + 3'-UMP ⇌ uridine + phosphate in the intracellular. Uridine 3'-monophosphate phosphohydrolase (EC 3.1.3.6), encoded by BALH_3739.
- cytidine + phosphate ⇌ alpha-D-ribose 1-phosphate(2-) + cytosine in the intracellular. Cytidine:orthophosphate alpha-D-ribosyltransferase (EC 2.4.2.2), encoded by BALH_1676 or BALH_3703.
- H2O + cytidine ⇌ beta-D-ribose + cytosine in the intracellular. Cytidine ribohydrolase (EC 3.2.2.1, 3.2.2.3, 3.2.2.8), encoded by BALH_1676 or BALH_3703.
- H2O + 3'-CMP ⇌ cytidine + phosphate in the intracellular. Cytidine 3'-phosphate phosphohydrolase (EC 3.1.3.6), encoded by BALH_3739.
- orotate + succinate(2-) ⇌ (S)-dihydroorotate + fumarate(2-) in the intracellular. (S)-dihydroorotate:fumarate oxidoreductase (EC 1.3.98.1), encoded by BALH_3514.
- H2O + (S)-dihydroorotate ⇌ H(+) + N-carbamoyl-L-aspartate(2-) in the intracellular. (S)-dihydroorotate amidohydrolase (EC 3.5.2.3), encoded by BALH_3518 or BALH_4413.
- orotate + a quinol ⇌ a quinone + (S)-dihydroorotate in the intracellular. (S)-dihydroorotate:quinone oxidoreductase (EC 1.3.5.2), encoded by BALH_3514.
- H(+) + NADH(2-) + orotate ⇌ (S)-dihydroorotate + NAD(+) in the intracellular. (S)-dihydroorotate:NAD+ oxidoreductase (EC 1.3.1.14, 1.3.3.2, 1.3.99.11), encoded by BALH_3514.
- H(+) + CDP + ATP ⇌ CTP(3-) + ADP in the intracellular. ATP:CDP phosphotransferase (EC 2.7.4.3, 2.7.4.6), encoded by BALH_1369.
- CDP + ADP ⇌ ATP + CMP in the intracellular. ATP:CMP phosphotransferase (EC 2.7.4.14, 2.7.4.25, 2.7.4.3), encoded by BALH_1352.
- H2O + 2',3'-cyclic UMP ⇌ H(+) + 3'-UMP in the intracellular. 2',3'-Cyclic UMP 3'-nucleotidohydrolase (EC 3.1.4.16), encoded by BALH_2267 or BALH_3325 or BALH_3739.
- H2O + 2',3'-cyclic CMP ⇌ H(+) + 3'-CMP in the intracellular. 2',3'-Cyclic CMP 3'-nucleotidohydrolase (EC 3.1.4.16), encoded by BALH_2267 or BALH_3325 or BALH_3739.